One subsystem of Path2Models BMID000000141245, a genome-scale metabolic model of Acidilobus saccharovorans (strain DSM 16705 / VKM B-2471 / 345-15): 2 reactions and 6 genes.
The model assigns no subsystems; reactions are grouped by the KEGG pathway of their KEGG reaction, so a group may be only a fragment of its pathway. Arrows are two-way because the pipeline did not curate directions.

1. acetyl-CoA:acetoacetyl-CoA C-acetyltransferase (thioester-hydrolysing, carboxymethyl-forming), EC 2.3.3.10, 4.1.3.5
   H(+) + CoA + (3S)-3-hydroxy-3-methylglutaryl-CoA(5-) ⇌ acetoacetyl-CoA(4-) + H2O + acetyl-CoA(4-)  (intracellular)
   Genes: ASAC_RS05235

2. Acetyl-CoA:acetyl-CoA C-acetyltransferase, EC 2.3.1.16, 2.3.1.9
   CoA + acetoacetyl-CoA(4-) ⇌ 2 acetyl-CoA(4-)  (intracellular)
   Genes: ASAC_RS00120 or ASAC_RS01650 or ASAC_RS05240 or ASAC_RS06395 or ASAC_RS06400

Genes: ASAC_RS00120, ASAC_RS01650, ASAC_RS05240, ASAC_RS06395, ASAC_RS06400, ASAC_RS05235

Subsystem: Synthesis and degradation of ketone bodies